One subsystem of Gut microbiome atlas model msp_0391, a genome-scale metabolic model of Oscillibacter sp. CAG:155 (metagenomic species pangenome msp_0391): 10 reactions.
The model file names no subsystems; reactions are grouped by the subsystem or pathway that their identifiers have in BiGG, VMH, KEGG or MetaCyc, so a group may be only a fragment of its pathway.

- GDP-mannose → H2O + GDP-4-dehydro-D-rhamnose in the cytosol. GDPmannose 4,6-hydro-lyase (EC 4.2.1.47), no gene assigned.
- NADPH + D-Glucose + H+ → NADP + Sorbitol in the cytosol. alpha-D-Glucose:NADP+ 1-oxidoreductase (EC 1.1.1.21), no gene assigned.
- NAD + Sorbitol ⇌ NADH + H+ + D-Fructose in the cytosol. D-Glucitol:NAD+ 2-oxidoreductase (EC 1.1.1.14, 1.1.1.15), no gene assigned.
- H+ + D-Fructose + Protein N-pros-phosphohistidine → D-fructose-1-phosphate + Protein histidine in the cytosol. Protein-N(pai)-phosphohistidine:sugar N(pai)-phosphotransferase (EC 2.7.1.69), no gene assigned.
- D-fructose-1-phosphate → Glycerone-phosphate + D-Glyceraldehyde in the cytosol. D-Fructose 1-phosphate D-glyceraldehyde-3-phosphate-lyase (EC 4.1.2.13), no gene assigned.
- L-Fuculose1-phosphate ⇌ Glycerone-phosphate + L-Lactaldehyde in the cytosol. L-Fuculose-1-phosphate lactaldehyde-lyase (EC 4.1.2.17), no gene assigned.
- H+ + Sorbitol + Protein N-pros-phosphohistidine → Sorbitol 6-phosphate + Protein histidine in the cytosol. Protein-N(pai)-phosphohistidine:sugar N(pai)-phosphotransferase (EC 2.7.1.69), no gene assigned.
- H+ + D-Mannose + Protein N-pros-phosphohistidine → D-mannose-6-phosphate + Protein histidine in the cytosol. Protein-N(pai)-phosphohistidine:sugar N(pai)-phosphotransferase (EC 2.7.1.69), no gene assigned.
- D-mannose-6-phosphate ⇌ D-Mannose1-phosphate in the cytosol. D-Mannose 6-phosphate 1,6-phosphomutase (EC 5.4.2.8), no gene assigned.
- H+ + D-Mannitol + Protein N-pros-phosphohistidine → D-mannitol-1-phosphate + Protein histidine in the cytosol. Protein-N(pai)-phosphohistidine:sugar N(pai)-phosphotransferase (EC 2.7.1.69), no gene assigned.

Subsystem: Fructose and mannose metabolism